One subsystem of Lactobacillus rhamnosus strain ASCC 290 (Tjmoutinho/Lactobacillus), a genome-scale metabolic model of Lacticaseibacillus rhamnosus: 5 reactions and 6 genes.
The model file names no subsystems; reactions are grouped by the subsystem or pathway that their identifiers have in BiGG, VMH, KEGG or MetaCyc, so a group may be only a fragment of its pathway.

- H2O + Cys-Gly <=> Glycine + L-Cysteine in the cytosol. L-cysteinylglycine dipeptidase (EC 3.4.11.1, 3.4.11.2, 3.4.11.23), encoded by 47715_._129_._peg_._864 or (47715_._129_._peg_._1425 or 47715_._129_._peg_._145).
- ATP + L-Glutamate + L-Cysteine => ADP + Phosphate + H+ + gamma-Glutamylcysteine in the cytosol. L-Glutamate:L-cysteine gamma-ligase (ADP-forming) (EC 6.3.2.2), encoded by 47715_._129_._peg_._979.
- L-Glutamate + Cys-Gly => H2O + GSH in the cytosol. glutathione gamma-glutamylaminopeptidase (EC 2.3.2.2, 3.4.19.13), no gene assigned.
- H2O2 + 2 GSH => 2 H2O + Oxidized glutathione in the cytosol. Glutathione:hydrogen-peroxide oxidoreductase (EC 1.11.1.9), encoded by 47715_._129_._peg_._639 or 47715_._129_._peg_._639.
- 2 GSH + H2S2O3 <=> H+ + Sulfite + Oxidized glutathione + H2S in the cytosol. Thiosulfate:thiol sulfurtransferase (EC 2.8.1.3), encoded by 47715_._129_._peg_._1065.

Genes: 47715_._129_._peg_._979, 47715_._129_._peg_._864, 47715_._129_._peg_._1425, 47715_._129_._peg_._145, 47715_._129_._peg_._639, 47715_._129_._peg_._1065

Subsystem: Glutathione metabolism